AGORA2 Staphylococcus aureus subsp aureus LCT SA112: Terpenoid backbone biosynthesis
Organism: Staphylococcus aureus subsp aureus LCT SA112
7 reactions and 5 genes.

- 2-trans,6-trans,10-trans-geranylgeranyl diphosphate(3-) + Isopentenyl diphosphate -> all-trans-Pentaprenyl diphosphate + Diphosphate in the cytosol. geranylgeranyltranstransferase (EC 2.5.1.81), encoded by UY5_RS0104835 or UY5_RS0104845.
- Isopentenyl diphosphate + all-trans-Pentaprenyl diphosphate -> all-trans-Hexaprenyl diphosphate + Diphosphate in the cytosol. trans-pentaprenyltranstransferase (EC 2.5.1.90), encoded by UY5_RS0104835 or UY5_RS0104845.
- all-trans-Hexaprenyl diphosphate + Isopentenyl diphosphate -> all-trans-Heptaprenyl diphosphate + Diphosphate in the cytosol. trans-hexaprenyltranstransferase (EC 2.5.1.30), encoded by UY5_RS0104835 and UY5_RS0104845.
- all-trans-Heptaprenyl diphosphate + Isopentenyl diphosphate -> all-trans-Octaprenyl diphosphate + Diphosphate in the cytosol. all-trans-Heptaprenyltransferase (EC 2.5.1.90), no gene assigned.
- 2-C-methyl-D-erythritol 4-phosphate + CTP + H+ -> 4-(cytidine 5-diphospho)-2-C-methyl-D-erythritol + Diphosphate in the cytosol. 2-C-methyl-D-erythritol 4-phosphate cytidylyltransferase (EC 2.7.7.60), encoded by UY5_RS0112600 or UY5_RS0112620.
- 4-(cytidine 5-diphospho)-2-C-methyl-D-erythritol + ATP -> 2-phospho-4-(cytidine 5-diphospho)-2-C-methyl-D-erythritol + ADP + H+ in the cytosol. 4-(cytidine 5-diphospho)-2-C-methyl-D-erythritol kinase (EC 2.7.1.148), encoded by UY5_RS0113840.
- Farnesyl diphosphate + 4 Isopentenyl diphosphate -> all-trans-Heptaprenyl diphosphate + 4 Diphosphate in the cytosol. prenyl transferase (EC 2.5.1.30), no gene assigned.